sucrose synthesis in Arabidopsis thaliana
Subsystem of Arnold2014_fum2_Cntl_Loopless_Cyclic_D0 (HAHerrmann/FluxSamplingCol0Fum2), a genome-scale metabolic model of Arabidopsis thaliana. It holds 4 reactions and 6 genes.

1. F6P kinase, EC 2.7.1.105
   Fructose 6-phosphate + ATP => Fructose 2,6-bisphosphate + ADP + H+, proton  (cytosol)
   Genes: 4*(F2KP) Closed in the default model.

2. F26BP phosphorylase, EC 3.1.3.46
   H2O, water + Fructose 2,6-bisphosphate => Fructose 6-phosphate + Orthophosphate  (cytosol)
   Genes: 4*(F2KP) Closed in the default model.

3. S6P synthase, EC 2.4.1.14
   UDP-Glucose + Fructose 6-phosphate => Sucrose-6-phosphate + Uridine diphosphate  (cytosol)
   Genes: 2*(SPS1F) or 4*(SPS1F) Closed in the default model.

4. S6P phosphorylase, EC 3.1.3.24
   H2O, water + Sucrose-6-phosphate => Sucrose + Orthophosphate  (cytosol)
   Genes: 2*(AT2G35840 or SPP2) Closed in the default model.

Genes: 4*, F2KP, 2*, SPS1F, AT2G35840, SPP2